# De Novo Triacylglycerol Biosynthesis TG(18:3(9Z,12Z,15Z)/20:5(5Z,8Z,11Z,14Z,17Z)/22:0) (SMP0075957, PW076973)

Organism: Bos taurus
Category: Metabolic

## Description
A triglyceride (TG, triacylglycerol, TAG, or triacylglyceride) is an ester derived from glycerol and three fatty acids. Triglycerides are the main constituents of body fat in humans and other animals, as well as vegetable fat. They are also present in the blood to enable the bidirectional transference of adipose fat and blood glucose from the liver, and are a major component of human skin oils (Wikipedia). De novo biosynthesis of triglycerides is also known as the phosphatidic acid pathway, and it is mainly associated with the liver and adipose tissue. All membrane-localized enzymes are coloured dark green in the image. First, dihydroxyacetone phosphate (or glycerone phosphate) from glycolysis is used by the cytosolic enzyme glycerol-3-phosphate dehydrogenase [NAD(+)] to synthesize sn-glycerol 3-phosphate. Second, the mitochondrial outer membrane enzyme glycerol-3-phosphate acyltransferase esterifies an acyl-group to the sn-1 position of sn-glycerol 3-phosphate to form 1-acyl-sn-glycerol 3-phosphate (lysophosphatidic acid or LPA). The next three steps are localized to the endoplasmic reticulum membrane. The enzyme 1-acyl-sn-glycerol-3-phosphate acyltransferase converts LPA into phosphatidic acid (1,2-diacyl-sn-glycerol 3-phosphate) by esterifying an acyl-group to the sn-2 position of the glycerol backbone. Next, magnesium-dependent phosphatidate phosphatase catalyzes the conversion of phosphatidic acid into diacylglycerol. Last, the enzyme diacylglycerol O-acyltransferase synthesizes triacylglycerol from diacylglycerol and a fatty acyl-CoA.

## Proteins
Glycerol-3-phosphate dehydrogenase [NAD(+)], cytoplasmic (GPD1, Q5EA88); Dihydroxyacetone phosphate acyltransferase (GNPAT, A4IF87); Lipin 1 (LPIN1, E1BPE8); Diacylglycerol O-acyltransferase 1 (DGAT1, Q8MK44); 1-acyl-sn-glycerol-3-phosphate acyltransferase alpha (AGPAT1, Q95JH2)

## Metabolites
Coenzyme A; DG(18:3(9Z,12Z,15Z)/20:5(5Z,8Z,11Z,14Z,17Z)/0:0); Dihydroxyacetone phosphate; Docosanoyl-CoA; Eicosapentaenoyl-CoA; Glycerol 3-phosphate; Hydrogen Ion; LPA(18:3(9Z,12Z,15Z)/0:0); NAD; NADH; PA(18:3(9Z,12Z,15Z)/20:5(5Z,8Z,11Z,14Z,17Z)); Phosphate; TG(18:3(9Z,12Z,15Z)/20:5(5Z,8Z,11Z,14Z,17Z)/22:0); Water; alpha-Linolenoyl-CoA

## Reactions
1. NADH + Dihydroxyacetone phosphate + Hydrogen Ion => NAD + Glycerol 3-phosphate; catalyst: Glycerol-3-phosphate dehydrogenase [NAD(+)], cytoplasmic (GPD1)
2. alpha-Linolenoyl-CoA + Glycerol 3-phosphate => Coenzyme A + LPA(18:3(9Z,12Z,15Z)/0:0); catalyst: Dihydroxyacetone phosphate acyltransferase (GNPAT)
3. Transport: LPA(18:3(9Z,12Z,15Z)/0:0) [Mitochondrial Outer Membrane] => LPA(18:3(9Z,12Z,15Z)/0:0) [Endoplasmic Reticulum Membrane]
4. Eicosapentaenoyl-CoA + LPA(18:3(9Z,12Z,15Z)/0:0) => Coenzyme A + PA(18:3(9Z,12Z,15Z)/20:5(5Z,8Z,11Z,14Z,17Z)); catalyst: 1-acyl-sn-glycerol-3-phosphate acyltransferase alpha (AGPAT1)
5. Water + PA(18:3(9Z,12Z,15Z)/20:5(5Z,8Z,11Z,14Z,17Z)) => DG(18:3(9Z,12Z,15Z)/20:5(5Z,8Z,11Z,14Z,17Z)/0:0) + Phosphate; catalyst: Lipin 1 (LPIN1)
6. DG(18:3(9Z,12Z,15Z)/20:5(5Z,8Z,11Z,14Z,17Z)/0:0) + Docosanoyl-CoA => Coenzyme A + TG(18:3(9Z,12Z,15Z)/20:5(5Z,8Z,11Z,14Z,17Z)/22:0); catalyst: Diacylglycerol O-acyltransferase 1 (DGAT1)

## Linked pathways
Glycolysis via Dihydroxyacetone phosphate

## References
PMID 8944226